# De Novo Triacylglycerol Biosynthesis TG(21:0/i-19:0/i-22:0) (SMP0035893, PW036795)

Organism: Homo sapiens
Category: Metabolic

## Summary
A triglyceride (TG, triacylglycerol, TAG, or triacylglyceride) is an ester derived from glycerol and three fatty acids. Triglycerides are the main constituents of body fat in humans and other animals, as well as vegetable fat. They are also present in the blood to enable the bidirectional transference of adipose fat and blood glucose from the liver, and are a major component of human skin oils. (Wikipedia) De novo biosynthesis of triglycerides is also known as the phosphatidic acid pathway, and it is mainly associated with the liver and adipose tissue. All membrane-localized enzymes are coloured dark green in the image. First, dihydroxyacetone phosphate (or glycerone phosphate) from glycolysis is used by the cytosolic enzyme glycerol-3-phosphate dehydrogenase [NAD(+)] to synthesize sn-glycerol 3-phosphate. Second, the mitochondrial outer membrane enzyme glycerol-3-phosphate acyltransferase esterifies an acyl-group to the sn-1 position of sn-glycerol 3-phosphate to form 1-acyl-sn-glycerol 3-phosphate (lysophosphatidic acid or LPA). The next three steps are localized to the endoplasmic reticulum membrane. The enzyme 1-acyl-sn-glycerol-3-phosphate acyltransferase converts LPA into phosphatidic acid (1,2-diacyl-sn-glycerol 3-phosphate) by esterifying an acyl-group to the sn-2 position of the glycerol backbone. Next, magnesium-dependent phosphatidate phosphatase catalyzes the conversion of phosphatidic acid into diacylglycerol. Last, the enzyme diacylglycerol O-acyltransferase synthesizes triacylglycerol from diacylglycerol and a fatty acyl-CoA.

## Proteins
Glycerol-3-phosphate acyltransferase 1, mitochondrial (GPAM, Q9HCL2); Glycerol-3-phosphate dehydrogenase [NAD(+)], cytoplasmic (GPD1, P21695); 1-acyl-sn-glycerol-3-phosphate acyltransferase alpha (AGPAT1, Q99943); Diacylglycerol O-acyltransferase 1 (DGAT1, O75907); Phosphatidate phosphatase LPIN1 (LPIN1, Q14693)

## Metabolites
Coenzyme A; DG(21:0/i-19:0/0:0); Dihydroxyacetone phosphate; Glycerol 3-phosphate; Heneicosanoyl-CoA; Hydrogen Ion; Isodocosanoyl-CoA; Isononadecanoyl-CoA; LPA(21:0/0:0); NAD; NADH; PA(21:0/i-19:0); Phosphate; TG(21:0/i-19:0/i-22:0); Water

## Steps
1. NADH + Dihydroxyacetone phosphate + Hydrogen Ion => NAD + Glycerol 3-phosphate; enzyme: Glycerol-3-phosphate dehydrogenase [NAD(+)], cytoplasmic (GPD1)
2. Heneicosanoyl-CoA + Glycerol 3-phosphate => Coenzyme A + LPA(21:0/0:0); enzyme: Glycerol-3-phosphate acyltransferase 1, mitochondrial (GPAM)
3. LPA(21:0/0:0) + Isononadecanoyl-CoA => Coenzyme A + PA(21:0/i-19:0); enzyme: 1-acyl-sn-glycerol-3-phosphate acyltransferase alpha (AGPAT1)
4. Water + PA(21:0/i-19:0) => DG(21:0/i-19:0/0:0) + Phosphate; enzyme: Phosphatidate phosphatase LPIN1 (LPIN1)
5. DG(21:0/i-19:0/0:0) + Isodocosanoyl-CoA => Coenzyme A + TG(21:0/i-19:0/i-22:0); enzyme: Diacylglycerol O-acyltransferase 1 (DGAT1)

## Linked pathways
Glycolysis via Dihydroxyacetone phosphate

## References
PMID 18238778, PMID 21873652, PMID 16214399, PMID 8944226, PMID 24549054, PMID 7772607, PMID 14702039, PMID 17974005